Model Exported from COBRA Toolbox (sysbiolux/ISB705MetabolicNetworkModeling): Glutamate metabolism
Organism: Arabidopsis thaliana
29 reactions and 31 genes.

1. alanine aminotransferase, putative, EC 2.6.1.2
   2-Oxoglutarate_p + L-Alanine <=> L-Glutamate_p + Pyruvate_p  (unknownCompartment6)
   Genes: AOAT2 [AT1G70580]

2. glutamate-ammonia ligase (EC 6.3.1.2) precursor, chloroplast (clone lambdaAtgsl1) (pir||S18600); chloroplast and mitochondrial
   ATP_p + L-Glutamate_p + NH3_p <=> ADP_p + L-Glutamine_p + Orthophosphate_p  (unknownCompartment6)
   Genes: GLN1;5 [AT1G48470] or GLN1.3 [AT3G17820] or GS2 [AT5G35630] or GSR 1 [AT5G37600]

3. Carbon-dioxide:ammonia ligase, EC 6.3.4.16
   2 ATP_p + CO2_p + H2O_p + NH3_p <=> 2 ADP_p + Carbamoyl phosphate + Orthophosphate_p  (unknownCompartment6)
   Genes: CARB [AT1G29900]

4. glutamate synthase, NADH-dependent glutamate synthase, located in plastid, EC 1.4.1.14
   2-Oxoglutarate_p + H+_p + L-Glutamine_p + NADH => 2 L-Glutamate_p + NAD+  (unknownCompartment6)
   Genes: GLT1 [AT5G53460]

5. aspartate aminotransferase, chloroplast (transaminase A/Asp3), EC 2.6.1.1
   2-Oxoglutarate_p + L-Aspartate <=> L-Glutamate_p + Oxaloacetate_p  (unknownCompartment6)
   Genes: ASP4 [AT1G62800] or ASP1 [AT2G30970] or ASP5 [AT4G31990] or ASP3 [AT5G11520] or ASP2 [AT5G19550]

6. succinate-semialdehyde dehydrogenase (SSADH1), EC 1.2.1.24
   H2O_c + NAD+ + Succinate semialdehyde <=> H+_c + NADH + Succinate_c  (unknownCompartment3)

7. glutamate synthase [NADH], chloroplast, putative, EC 1.4.1.13
   2-Oxoglutarate_c + H+_c + L-Glutamine_c + NADPH => 2 L-Glutamate_c + NADP+  (unknownCompartment3)
   Genes: GLT1 [AT5G53460]

8. glutamate dehydrogenase, putative, EC 1.4.1.2, 1.4.1.3
   H2O_c + L-Glutamate_c + NAD+ <=> 2-Oxoglutarate_c + H+_c + NADH + NH3_c  (unknownCompartment3)
   Genes: GDH3 [AT3G03910] or GDH2 [AT5G07440] or GDH1 [AT5G18170]

9. alanine aminotransferase, putative, EC 2.6.1.2
   2-Oxoglutarate_c + L-Alanine_c <=> L-Glutamate_c + Pyruvate_c  (unknownCompartment3)
   Genes: AOAT2 [AT1G70580]

10. glutamine synthetase, putative, cytosolic, EC 6.3.1.2
   ATP_c + L-Glutamate_c + NH3_c <=> ADP_c + L-Glutamine_c + Orthophosphate_c  (unknownCompartment3)
   Genes: GLN1;5 [AT1G48470] or GLN1.3 [AT3G17820] or GS2 [AT5G35630] or GSR 1 [AT5G37600]

11. Carbon-dioxide:ammonia ligase, EC 6.3.4.16
   2 ATP_c + CO2_c + H2O_c + NH3_c <=> 2 ADP_c + Carbamoyl phosphate + Orthophosphate_c  (unknownCompartment3)
   Genes: CARB [AT1G29900]

12. carbon-nitrogen hydrolase family protein, EC 6.3.5.1
   ATP_c + Deamino-NAD+ + H2O_c + L-Glutamine_c => AMP_c + L-Glutamate_c + NAD+ + Pyrophosphate_c  (unknownCompartment3)
   Genes: AT1G55090

13. glutamate decarboxylase 2 (GAD 2), EC 4.1.1.15, 4.1.1.19
   L-Glutamate_c => 4-Aminobutanoate + CO2_c  (unknownCompartment3)
   Genes: GAD3 [AT2G02000] or ADC1 [AT2G16500] or GAD5 [AT3G17760] or ADC2 [AT4G34710] or GAD [AT5G17330]

14. aspartate aminotransferase, cytoplasmic isozyme 2 / transaminase A (ASP4), EC 2.6.1.1
   2-Oxoglutarate_c + L-Aspartate_c <=> L-Glutamate_c + Oxaloacetate_c  (unknownCompartment3)
   Genes: ASP4 [AT1G62800] or ASP1 [AT2G30970] or ASP5 [AT4G31990] or ASP3 [AT5G11520] or ASP2 [AT5G19550]

15. glucosamine--fructose-6-phosphate aminotransferase [isomerizing], putative / hexosephosphate aminotransferase, putative / glucosamine-6-phosphate synthase, putative / D-fructose-6-phosphate amidotransferase, putative / GLCN6P synthase, putative, EC 2.6.1.16
   D-Fructose 6-phosphate + L-Glutamine_c <=> D-Glucosamine 6-phosphate + L-Glutamate_c  (unknownCompartment3)

16. GCN5-related N-acetyltransferase (GNAT) family, EC 2.3.1.4
   Acetyl-CoA + D-Glucosamine 6-phosphate <=> CoA_c + N-Acetyl-D-glucosamine 6-phosphate  (unknownCompartment3)
   Genes: GNA1 [AT5G15770]

17. glutamate-cysteine ligase / gamma-glutamylcysteine synthetase (GSH1), EC 6.3.2.2
   ATP_c + L-Cysteine + L-Glutamate_c => ADP_c + Orthophosphate_c + gamma-L-Glutamyl-L-cysteine  (unknownCompartment3)

18. glutathione synthetase (GSH2), EC 6.3.2.3
   ATP_c + Glycine_c + gamma-L-Glutamyl-L-cysteine => ADP_c + Glutathione + Orthophosphate_c  (unknownCompartment3)
   Genes: GSH2 [AT5G27380]

19. glutathione reductase, putative, EC 1.8.1.7
   2 Glutathione + NADP+ <=> H+_c + NADPH + Oxidized glutathione  (unknownCompartment3)
   Genes: GR [AT3G54660]

20. glutamate-tRNA ligase (glutamyl-tRNA synthetase) (GluRS), putative, EC 6.1.1.24
   ATP_c + L-Glutamate_c + tRNA(Glu)_c => AMP_c + L-Glutamyl-tRNA(Glu)_c + Pyrophosphate_c  (unknownCompartment3)

21. carbamoyl-phosphate synthase family protein, EC 6.3.5.5
   2 ATP_c + H2O_c + HCO3- + L-Glutamine_c => 2 ADP_c + Carbamoyl phosphate + L-Glutamate_c + Orthophosphate_c  (unknownCompartment3)
   Genes: CARA [AT3G27740]

22. amidophosphoribosyltransferase / glutamine phosphoribosylpyrophosphate amidotransferase / phosphoribosyldiphosphate 5-amidotransferase, EC 2.4.2.14
   5-Phospho-alpha-D-ribose 1-diphosphate + H2O_c + L-Glutamine_c => 5-Phosphoribosylamine + L-Glutamate_c + Pyrophosphate_c  (unknownCompartment3)
   Genes: ASE1 [AT2G16570] or ASE2 [AT4G34740] or ASE3 [AT4G38880]

23. GMP synthase [glutamine-hydrolyzing], putative / glutamine amidotransferase, putative, EC 6.3.5.2
   ATP_c + H2O_c + L-Glutamine_c + Xanthosine 5'-phosphate => AMP_c + GMP + L-Glutamate_c + Pyrophosphate_c  (unknownCompartment3)
   Genes: AT1G63660

24. glutamine-tRNA ligase, putative / glutaminyl-tRNA synthetase, putative / GlnRS, putative, EC 6.1.1.18
   ATP_c + L-Glutamine_c + tRNA(Gln)_c => AMP_c + Glutaminyl-tRNA(Gln)_c + Pyrophosphate_c  (unknownCompartment3)
   Genes: OVA9 [AT1G25350]

25. glutamate dehydrogenase, putative, mitochondrial, EC 1.4.1.2, 1.4.1.4
   H2O_m + L-Glutamate_m + NAD+ <=> 2-Oxoglutarate_m + H+_m + NADH + NH3_m  (unknownCompartment5)
   Genes: AT1G51720

26. aspartate aminotransferase, mitochondrial / transaminase A (ASP1), EC 2.6.1.1
   2-Oxoglutarate_m + L-Aspartate_m <=> L-Glutamate_m + Oxaloacetate_m  (unknownCompartment5)
   Genes: ASP4 [AT1G62800] or ASP1 [AT2G30970] or ASP5 [AT4G31990] or ASP3 [AT5G11520] or ASP2 [AT5G19550]

27. glutamate-ammonia ligase (EC 6.3.1.2) precursor, chloroplast (clone lambdaAtgsl1) (pir||S18600); chloroplast and mitochondrial
   ATP_m + L-Glutamate_m + NH3_m <=> ADP_m + L-Glutamine_m + Orthophosphate_m  (unknownCompartment5)
   Genes: GLN1;5 [AT1G48470] or GLN1.3 [AT3G17820] or GS2 [AT5G35630] or GSR 1 [AT5G37600]

28. carbamoyl-phosphate synthase family protein, EC 6.3.5.5
   2 ATP_m + H2O_m + HCO3- + L-Glutamine_m => 2 ADP_m + Carbamoyl phosphate + L-Glutamate_m + Orthophosphate_m  (unknownCompartment5)
   Genes: CARA [AT3G27740]

29. glutamate-tRNA ligase (glutamyl-tRNA synthetase) (GluRS), putative, EC 6.1.1.24
   ATP_m + L-Glutamate_m + tRNA(Gln) => AMP_m + L-Glutamyl-tRNA(Gln) + Pyrophosphate_m  (unknownCompartment5)

Genes: GLT1, GR, GDH3, GDH2, GDH1, AT1G51720, GLN1;5, GLN1.3, GS2, GSR 1, AT1G55090, AOAT2, GAD3, ADC1, GAD5, ADC2, GAD, ASP4, ASP1, ASP5, ASP3, ASP2, GSH2, CARA, ASE1, ASE2, ASE3, AT1G63660, GNA1, OVA9, CARB